Benzoxazinoid biosynthesis in Amphibacillus xylanus (strain ATCC 51415 / DSM 6626 / JCM 7361 / LMG 17667 / NBRC 15112 / Ep01)
Subsystem of Path2Models BMID000000142278, a genome-scale metabolic model of Amphibacillus xylanus (strain ATCC 51415 / DSM 6626 / JCM 7361 / LMG 17667 / NBRC 15112 / Ep01). It holds 1 reaction and 1 gene.
The model assigns no subsystems; reactions are grouped by the KEGG pathway of their KEGG reaction, so a group may be only a fragment of its pathway. Arrows are two-way because the pipeline did not curate directions.

1. (1S,2R)-1-C-(indol-3-yl)glycerol 3-phosphate D-glyceraldehyde-3-phosphate-lyase (MNXR5141_i), EC 4.1.2.8, 4.2.1.20
   indole + D-glyceraldehyde 3-phosphate ⇌ (1S,2R)-1-C-(indol-3-yl)glycerol 3-phosphate(2-)  (intracellular)
   Genes: AXY_21060
   KEGG R02340